One subsystem of AGORA2 Pseudomonas stutzeri DSM 10701, a genome-scale metabolic model of Pseudomonas stutzeri DSM 10701, version 2.01: 11 reactions and 7 genes.
Reactions are grouped by the subsystem they have in other AGORA2 strains.

reaction | equation | compartment | EC | gene rule | PMID
carbamate hydro-lyase | Cyanate + Water => Carbamate | cytoplasm | 4.2.1.104 | PSJM300_RS16485 | -
carbamate hydro-lyase | Carbamate + 2 proton <=> Carbon dioxide + Ammonium | cytoplasm | 4.2.1.104 | PSJM300_RS16485 | -
Cyanate C-N-lyase | Cyanate + proton + Bicarbonate <=> Carbamate + Carbon dioxide | cytoplasm | - | PSJM300_RS16485 | -
Nitrogen:(NAD) oxidoreductase (N2O-forming) | proton + Nitrous oxide + Nicotinamide adenine dinucleotide - reduced => Water + Nitrogen + Nicotinamide adenine dinucleotide | cytoplasm | 1.7.2.4 | PSJM300_RS03110 | -
Cytochrome cd1 nitrite reductase (EC:1.7.2.1) | Ferricytochrome c + Water + Nitric oxide <=> Ferrocytochrome C + 2 proton + Nitrite | cytoplasm | 1.7.2.1 | 1123519.7.1737_43.peg or 1123519.7.655_47.peg | -
Reduced azurin oxygen oxidoreductase | Water + Nitric oxide + Oxidized azurin <=> 2 proton + Nitrite + Reduced azurin | cytoplasm | - | PSJM300_RS08720 | -
nitric oxide dioxygenase | Nicotinamide adenine dinucleotide - reduced + 2 Nitric oxide + 2 O2 => proton + Nicotinamide adenine dinucleotide + 2 Nitrate | cytoplasm | 1.14.12.17 | 1123519.7.2918_87.peg | -
nitric oxide dioxygenase | Nicotinamide adenine dinucleotide phosphate - reduced + 2 Nitric oxide + 2 O2 => proton + Nicotinamide adenine dinucleotide phosphate + 2 Nitrate | cytoplasm | 1.14.12.17 | 1123519.7.2918_87.peg | -
Ureidoglycolate hydrolase | Water + 2 proton + (-)-Ureidoglycolate => Carbon dioxide + glyoxylate + 2 Ammonium | cytoplasm | 3.5.3.19 | PSJM300_RS14440 | -
Nitrous-oxide:(acceptor) oxidoreductase (NO-forming), periplasmatic | Menaquinol 8 [cytoplasm] + 2 Nitric oxide [periplasm] <=> Water [periplasm] + Menaquinone 8 [cytoplasm] + Nitrous oxide [periplasm] | several | - | - | -
Nitrous-oxide reductase (Menaquinol), periplasmatic | Menaquinone 8 [cytoplasm] + Nitrous oxide [periplasm] => Water [periplasm] + Menaquinol 8 [cytoplasm] + Nitrogen [periplasm] | several | - | - | -

Subsystem: Nitrogen metabolism